# Cardiolipin Biosynthesis CL(8:0/11:0/i-14:0/i-18:0) (SMP0667793)

Organism: Rattus norvegicus
Category: Metabolite Pathway / Metabolic
Propagated by homology from SMP0226860

## Summary
Cardiolipin (CL) is an important component of the inner mitochondrial membrane where it constitutes about 20% of the total lipid composition. It is essential for the optimal function of numerous enzymes that are involved in mitochondrial energy metabolism (Wikipedia). Cardiolipin biosynthesis occurs mainly in the mitochondria, but there also exists an alternative synthesis route for CDP-diacylglycerol that takes place in the endoplasmic reticulum. This second route may supplement this pathway. All membrane-localized enzymes are coloured dark green in the image. First, dihydroxyacetone phosphate (or glycerone phosphate) from glycolysis is used by the cytosolic enzyme glycerol-3-phosphate dehydrogenase [NAD(+)] to synthesize sn-glycerol 3-phosphate. Second, the mitochondrial outer membrane enzyme glycerol-3-phosphate acyltransferase esterifies an acyl-group to the sn-1 position of sn-glycerol 3-phosphate to form 1-acyl-sn-glycerol 3-phosphate (lysophosphatidic acid or LPA). Third, the enzyme 1-acyl-sn-glycerol-3-phosphate acyltransferase converts LPA into phosphatidic acid (PA or 1,2-diacyl-sn-glycerol 3-phosphate) by esterifying an acyl-group to the sn-2 position of the glycerol backbone. PA is then transferred to the inner mitochondrial membrane to continue cardiolipin synthesis. Fourth, magnesium-dependent phosphatidate cytidylyltransferase catalyzes the conversion of PA into CDP-diacylglycerol. Fifth, CDP-diacylglycerol--glycerol-3-phosphate 3-phosphatidyltransferase synthesizes phosphatidylglycerophosphate (PGP). Sixth, phosphatidylglycerophosphatase and protein-tyrosine phosphatase dephosphorylates PGP to form phosphatidylglycerol (PG). Last, cardiolipin synthase catalyzes the synthesis of cardiolipin by transferring a phosphatidyl group from a second CDP-diacylglycerol to PG. It requires a divalent metal cation cofactor.

## References
PMID 15057822, PMID 22673903, PMID 15489334, PMID 15632090